Glycosphingolipid biosynthesis-globo series in Homo sapiens
Subsystem of blankName (saracardoso/Metabolic_Models), a genome-scale metabolic model of Homo sapiens. It holds 10 reactions and 13 genes.

- globotriaosylceramide + UDP-N-acetyl-D-galactosamine => globoside + H+ + UDP in the lysosome. MAR00806 (EC 2.4.1.79), encoded by B3GALNT1. Closed in the default model.
- LacCer pool + UDP-galactose => globotriaosylceramide + H+ + UDP in the cytosol. MAR00801 (EC 2.4.1.228), encoded by A4GALT. Closed in the default model.
- globotriaosylceramide + H2O => galactose + LacCer pool in the cytosol. MAR00803 (EC 3.2.1.22), encoded by GLA. Closed in the default model.
- globotriaosylceramide + UDP-N-acetyl-D-galactosamine => globoside + H+ + UDP in the cytosol. MAR00805 (EC 2.4.1.79), encoded by B3GALNT1. Closed in the default model.
- globoside + H2O => globotriaosylceramide + N-acetylgalactosamine in the cytosol. MAR00807 (EC 3.2.1.52), encoded by HEXB or HEXD or HEXA.
- globoside + UDP-galactose => galactosylgloboside + H+ + UDP in the cytosol. MAR00809 (EC 2.4.1.-), encoded by B3GALT5. Closed in the default model.
- CMP-N-acetylneuraminate + galactosylgloboside => CMP + monosialylgalactosylgloboside in the cytosol. MAR00812 (EC 2.4.99.4), encoded by ST3GAL1 or ST3GAL4 or ST3GAL2. Closed in the default model.
- monosialylgalactosylgloboside + UDP-N-acetyl-D-galactosamine => H+ + UDP + V3(NeuAc)2-Gb5Cer in the cytosol. MAR00814 (EC 2.4.99.8), encoded by ST8SIA1. Closed in the default model.
- globoside + UDP-N-acetyl-D-galactosamine => H+ + IV3GalNAca-Gb4Cer + UDP in the cytosol. MAR00810 (EC 2.4.1.88), encoded by GBGT1. Closed in the default model.
- H2O + IV3GalNAca-Gb4Cer => globoside + N-acetylgalactosamine in the cytosol. MAR00811 (EC 3.2.1.49), encoded by NAGA. Closed in the default model.